# Carbon fixation in photosynthetic organisms - Aeromonas sp. 1805
KEGG pathway aerz00710
Organism: Aeromonas sp. 1805 (Prokaryotes > Bacteria > other Gammaproteobacteria > Aeromonas)
The steps and any description are KEGG's general ones. This genome's genes are matched to them by orthology.
Class: Metabolism > Energy metabolism

[CAM (Crassulacean acid metabolism), dark (module M00168, complete in this genome)]
(1) Phosphoenolpyruvate + CO2 => Oxaloacetate. Orthophosphate + Oxaloacetate <=> H2O + Phosphoenolpyruvate + CO2 (R00345, EC 4.1.1.31). Catalysed by phosphoenolpyruvate carboxylase: E5E96_10235.
(2) Oxaloacetate => (S)-Malate. (S)-Malate + NAD+ <=> Oxaloacetate + NADH + H+ (R00342, EC 1.1.1.37). Catalysed by malate dehydrogenase: mdh (E5E96_10580).

[Reductive pentose phosphate cycle (Calvin cycle) (module M00165, partly present)]
(1) CO2 + D-Ribulose 1,5-bisphosphate => 3-Phospho-D-glycerate. Reaction R00024. No gene is listed for this step.
(2) 3-Phospho-D-glycerate => 3-Phospho-D-glyceroyl phosphate. ATP + 3-Phospho-D-glycerate <=> ADP + 3-Phospho-D-glyceroyl phosphate (R01512, EC 2.7.2.3). Catalysed by phosphoglycerate kinase: pgk (E5E96_11255).
(3) 3-Phospho-D-glyceroyl phosphate => D-Glyceraldehyde 3-phosphate. D-Glyceraldehyde 3-phosphate + Orthophosphate + NAD+ <=> 3-Phospho-D-glyceroyl phosphate + NADH + H+ (R01061, EC 1.2.1.12). Catalysed by glyceraldehyde 3-phosphate dehydrogenase (phosphorylating): E5E96_02325, gap (E5E96_03585).
(4) D-Glyceraldehyde 3-phosphate <=> Glycerone phosphate (R01015, EC 5.3.1.1). Catalysed by triosephosphate isomerase (TIM): E5E96_02065, E5E96_18010.
(5) D-Glyceraldehyde 3-phosphate + Glycerone phosphate => D-Fructose 1,6-bisphosphate. D-Fructose 1,6-bisphosphate <=> Glycerone phosphate + D-Glyceraldehyde 3-phosphate (R01068, EC 4.1.2.13). Catalysed by fructose-bisphosphate aldolase, class II: fbaA (E5E96_11260).
(6) D-Fructose 1,6-bisphosphate => D-Fructose 6-phosphate. D-Fructose 1,6-bisphosphate + H2O <=> D-Fructose 6-phosphate + Orthophosphate (R00762, EC 3.1.3.11). Catalysed by fructose-1,6-bisphosphatase II: glpX (E5E96_09580); fructose-1,6-bisphosphatase I: E5E96_19865.
(7) D-Fructose 6-phosphate + D-Glyceraldehyde 3-phosphate <=> D-Erythrose 4-phosphate + D-Xylulose 5-phosphate (R01067, EC 2.2.1.1). Catalysed by transketolase: tkt (E5E96_01115).
(8) D-Erythrose 4-phosphate + Glycerone phosphate => Sedoheptulose 1,7-bisphosphate. Sedoheptulose 1,7-bisphosphate <=> Glycerone phosphate + D-Erythrose 4-phosphate (R01829, EC 4.1.2.13). Catalysed by fructose-bisphosphate aldolase, class II: fbaA.
(9) From the product of step 7: D-Erythrose 4-phosphate + D-Fructose 6-phosphate => Sedoheptulose 7-phosphate + D-Glyceraldehyde 3-phosphate. Sedoheptulose 7-phosphate + D-Glyceraldehyde 3-phosphate <=> D-Erythrose 4-phosphate + D-Fructose 6-phosphate (R08575, EC 2.2.1.2). Catalysed by transaldolase: tal (E5E96_01190).
(10) From the product of step 8: Sedoheptulose 1,7-bisphosphate => Sedoheptulose 7-phosphate. Reaction R01845. No gene is listed for this step.
(11) Sedoheptulose 7-phosphate + D-Glyceraldehyde 3-phosphate <=> D-Ribose 5-phosphate + D-Xylulose 5-phosphate (R01641, EC 2.2.1.1). Catalysed by transketolase: tkt.
(12) D-Ribose 5-phosphate <=> D-Ribulose 5-phosphate (R01056, EC 5.3.1.6). Catalysed by ribose 5-phosphate isomerase A: rpiA (E5E96_21910).
(13) From the product of step 11: D-Xylulose 5-phosphate => D-Ribulose 5-phosphate. D-Ribulose 5-phosphate <=> D-Xylulose 5-phosphate (R01529, EC 5.1.3.1). Catalysed by ribulose-phosphate 3-epimerase: E5E96_01435.
(14) D-Ribulose 5-phosphate => D-Ribulose 1,5-bisphosphate. ATP + D-Ribulose 5-phosphate <=> ADP + D-Ribulose 1,5-bisphosphate (R01523, EC 2.7.1.19). Catalysed by phosphoribulokinase: E5E96_12295.

[Further reactions]
  Oxaloacetate => Phosphoenolpyruvate. ATP + Oxaloacetate <=> ADP + Phosphoenolpyruvate + CO2 (R00341, EC 4.1.1.49). Catalysed by phosphoenolpyruvate carboxykinase (ATP): pckA (E5E96_10085).
  (S)-Malate <=> Pyruvate + CO2. (S)-Malate + NADP+ <=> Pyruvate + CO2 + NADPH + H+ (R00216, EC 1.1.1.40). Catalysed by malate dehydrogenase (oxaloacetate-decarboxylating)(NADP+): E5E96_06745.

[Modules complete in this genome]
  CAM (Crassulacean acid metabolism), dark (M00168)
